Biotin metabolism in Bacteroides nov ERR2221137
Subsystem of AGORA2 Bacteroides nov ERR2221137, a genome-scale metabolic model of Bacteroides nov ERR2221137, version 2.01. It holds 4 reactions and 6 genes.

1. 8-amino-7-oxononanoate synthase, EC 2.3.1.47
   L-alanine + H+ + Pimeloyl-CoA ⇌ 8-Amino-7-oxononanoate + CO2 + CoA  (cytosol)
   Genes: ERR2221137.contigs.RAST.CDS.2290 or ERR2221137.contigs.RAST.CDS.3746
   MetaNetX MNXR733

2. adenosylmethionine-8-amino-7-oxononanoate transaminase, EC 2.6.1.62
   8-Amino-7-oxononanoate + S-Adenosyl-L-methionine ⇌ S-Adenosyl-4-methylthio-2-oxobutanoate + 7,8-Diaminononanoate  (cytosol)
   Genes: ERR2221137.contigs.RAST.CDS.2289
   MetaNetX MNXR700

3. dethiobiotin synthase, EC 6.3.3.3
   ATP + CO2 + 7,8-Diaminononanoate → ADP + Dethiobiotin + 3 H+ + phosphate  (cytosol)
   Genes: ERR2221137.contigs.RAST.CDS.2293
   MetaNetX MNXR1455

4. biotin-carboxyl-carrier-protein:carbon-dioxide ligase (ADP-forming)
   Holocarboxylase (biotin covalent bound to Lys residue of apoC) + ATP + Bicarbonate → ADP + Carboxybiotin-carboxyl-carrier protein + H+ + phosphate  (cytosol)
   Genes: unknown gene and ERR2221137.contigs.RAST.CDS.2316 and unknown gene and ERR2221137.contigs.RAST.CDS.2315